Cardiolipin Biosynthesis CL(i-13:0/14:0/17:0/18:2(9Z,11Z)) (SMP0677050)

Organism: Rattus norvegicus
Category: Metabolite Pathway / Metabolic
Propagated by homology from SMP0231342

Description:
Cardiolipin (CL) is an important component of the inner mitochondrial membrane where it constitutes about 20% of the total lipid composition. It is essential for the optimal function of numerous enzymes that are involved in mitochondrial energy metabolism (Wikipedia). Cardiolipin biosynthesis occurs mainly in the mitochondria, but there also exists an alternative synthesis route for CDP-diacylglycerol that takes place in the endoplasmic reticulum. This second route may supplement this pathway. All membrane-localized enzymes are coloured dark green in the image. First, dihydroxyacetone phosphate (or glycerone phosphate) from glycolysis is used by the cytosolic enzyme glycerol-3-phosphate dehydrogenase [NAD(+)] to synthesize sn-glycerol 3-phosphate. Second, the mitochondrial outer membrane enzyme glycerol-3-phosphate acyltransferase esterifies an acyl-group to the sn-1 position of sn-glycerol 3-phosphate to form 1-acyl-sn-glycerol 3-phosphate (lysophosphatidic acid or LPA). Third, the enzyme 1-acyl-sn-glycerol-3-phosphate acyltransferase converts LPA into phosphatidic acid (PA or 1,2-diacyl-sn-glycerol 3-phosphate) by esterifying an acyl-group to the sn-2 position of the glycerol backbone. PA is then transferred to the inner mitochondrial membrane to continue cardiolipin synthesis. Fourth, magnesium-dependent phosphatidate cytidylyltransferase catalyzes the conversion of PA into CDP-diacylglycerol. Fifth, CDP-diacylglycerol--glycerol-3-phosphate 3-phosphatidyltransferase synthesizes phosphatidylglycerophosphate (PGP). Sixth, phosphatidylglycerophosphatase and protein-tyrosine phosphatase dephosphorylates PGP to form phosphatidylglycerol (PG). Last, cardiolipin synthase catalyzes the synthesis of cardiolipin by transferring a phosphatidyl group from a second CDP-diacylglycerol to PG. It requires a divalent metal cation cofactor.

References:
PMID 15057822, PMID 22673903, PMID 15489334, PMID 15632090